# Sulfur cycle - Candidatus Kuenenia stuttgartensis
KEGG pathway kst01320
Organism: Candidatus Kuenenia stuttgartensis (Prokaryotes > Bacteria > Planctomycetota > Kuenenia)
Projected from a reference pathway through KEGG orthologs, so not all of it need apply to this organism.
Only part of this genome's gene assignments is listed here.
Class: Pathway map

## Assimilatory sulfate reduction, sulfate => H2S (module M00176, partly present)
(1) Sulfate => Adenylyl sulfate. ATP + Sulfate <=> Diphosphate + Adenylyl sulfate (R00529, EC 2.7.7.4). Catalysed by sulfate adenylyltransferase: sat (KSMBR1_3874).
(2) Adenylyl sulfate => 3'-Phosphoadenylyl sulfate. ATP + Adenylyl sulfate <=> ADP + 3'-Phosphoadenylyl sulfate (R00509, EC 2.7.1.25). Catalysed by adenylylsulfate kinase: cysC (KSMBR1_1183), cysC (KSMBR1_3957).
(3) 3'-Phosphoadenylyl sulfate => Sulfite. Thioredoxin + 3'-Phosphoadenylyl sulfate <=> Thioredoxin disulfide + Sulfite + Adenosine 3',5'-bisphosphate (R02021, EC 1.8.4.8). Catalysed by phosphoadenosine phosphosulfate reductase: cysH (KSMBR1_3646).
(4) Sulfite => Hydrogen sulfide. Reaction R00858 or R00859.

## Further reactions
- Adenylyl sulfate => Sulfite. AMP + Sulfite + FAD <=> Adenylyl sulfate + FADH2 (R08553, EC 1.8.99.2). Catalysed by adenylylsulfate reductase, subunit A: apsA (KSMBR1_3876); adenylylsulfate reductase, subunit B: aprB (KSMBR1_3875).
- Hydrogen sulfide => L-Cysteine. O-Acetyl-L-serine + Hydrogen sulfide <=> L-Cysteine + Acetate (R00897, EC 2.5.1.47). Catalysed by cysteine synthase: cysK (KSMBR1_0621).

## Modules complete in this genome
- Cysteine biosynthesis, serine => cysteine (M00021)
